# Arginine biosynthesis - Shigella flexneri 2003036
KEGG pathway sfn00220
Organism: Shigella flexneri 2003036 (Prokaryotes > Bacteria > Enterobacteria > Shigella)
Projected from a reference pathway through KEGG orthologs, so not all of it need apply to this organism.
Class: Metabolism > Amino acid metabolism

## Ornithine biosynthesis, glutamate => ornithine (module M00028, complete in this genome)
1. L-Glutamate => N-Acetyl-L-glutamate. Acetyl-CoA + L-Glutamate <=> CoA + N-Acetyl-L-glutamate (R00259, EC 2.3.1.1). Catalysed by amino-acid N-acetyltransferase: SFy_4033.
2. N-Acetyl-L-glutamate => N-Acetyl-L-glutamate 5-phosphate. ATP + N-Acetyl-L-glutamate <=> ADP + N-Acetyl-L-glutamate 5-phosphate (R02649, EC 2.7.2.8). Catalysed by acetylglutamate kinase: SFy_5776.
3. N-Acetyl-L-glutamate 5-phosphate => N-Acetyl-L-glutamate 5-semialdehyde. N-Acetyl-L-glutamate 5-semialdehyde + Orthophosphate + NADP+ <=> N-Acetyl-L-glutamate 5-phosphate + NADPH + H+ (R03443, EC 1.2.1.38). Catalysed by N-acetyl-gamma-glutamyl-phosphate reductase: SFy_5775.
4. N-Acetyl-L-glutamate 5-semialdehyde => N-Acetylornithine. N-Acetylornithine + 2-Oxoglutarate <=> N-Acetyl-L-glutamate 5-semialdehyde + L-Glutamate (R02283, EC 2.6.1.11). Catalysed by acetylornithine/N-succinyldiaminopimelate aminotransferase: SFy_2116.
5. N-Acetylornithine => L-Ornithine. N-Acetylornithine + H2O <=> Acetate + L-Ornithine (R00669, EC 3.5.1.16). Catalysed by acetylornithine deacetylase: SFy_5773.

## Arginine biosynthesis, ornithine => arginine (module M00844, complete in this genome)
1. Carbamoyl phosphate + L-Ornithine => L-Citrulline. Carbamoyl phosphate + L-Ornithine <=> Orthophosphate + L-Citrulline (R01398, EC 2.1.3.3). Catalysed by ornithine carbamoyltransferase: SFy_6079.
2. L-Citrulline + L-Aspartate => N-(L-Arginino)succinate. ATP + L-Citrulline + L-Aspartate <=> AMP + Diphosphate + N-(L-Arginino)succinate (R01954, EC 6.3.4.5). Catalysed by argininosuccinate synthase: SFy_4590.
3. N-(L-Arginino)succinate => L-Arginine + Fumarate. N-(L-Arginino)succinate <=> Fumarate + L-Arginine (R01086, EC 4.3.2.1). Catalysed by argininosuccinate lyase: SFy_5777.

## Ornithine-ammonia cycle (module M00978, partly present)
1. Ammonia => L-Glutamine. ATP + L-Glutamate + Ammonia <=> ADP + Orthophosphate + L-Glutamine (R00253, EC 6.3.1.2). Catalysed by glutamine synthetase: SFy_5627.
2. L-Glutamine => Carbamoyl phosphate. 2 ATP + L-Glutamine + HCO3- + H2O <=> 2 ADP + Orthophosphate + L-Glutamate + Carbamoyl phosphate (R00575, EC 6.3.5.5). Catalysed by carbamoyl-phosphate synthase large subunit: SFy_0039; carbamoyl-phosphate synthase small subunit: SFy_0036.
3. Carbamoyl phosphate => L-Citrulline. Reaction R01398 (SFy_6079), as in step 1 of module M00844.
4. L-Citrulline => N-(L-Arginino)succinate. Reaction R01954 (SFy_4590), as in step 2 of module M00844.
5. N-(L-Arginino)succinate => L-Arginine. Reaction R01086 (SFy_5777), as in step 3 of module M00844.
6. L-Arginine => CO2 + Ammonia. Reaction R13308. No gene is listed for this step.

## Further reactions
- N-Acetyl-L-citrulline => L-Citrulline. N-Acetyl-L-citrulline + H2O <=> Acetate + L-Citrulline (R09107, EC 3.5.1.16). Catalysed by acetylornithine deacetylase: SFy_5773.
- Ammonia <=> Carbamoyl phosphate. ATP + Ammonia + HCO3- <=> ADP + Carbamoyl phosphate + H2O (R00150, EC 2.7.2.2). Catalysed by carbamate kinase: SFy_0575.
- L-Glutamate <=> Ammonia. L-Glutamate + NADP+ + H2O <=> 2-Oxoglutarate + Ammonia + NADPH + H+ (R00248, EC 1.4.1.4). Catalysed by glutamate dehydrogenase (NADP+): SFy_2089.
- L-Glutamine => Ammonia. L-Glutamine + H2O <=> L-Glutamate + Ammonia (R00256, EC 3.5.1.2, 6.3.5.5). Catalysed by glutaminase: SFy_0545, SFy_2250; carbamoyl-phosphate synthase large subunit: SFy_0039; carbamoyl-phosphate synthase small subunit: SFy_0036.
- 2-Oxoglutarate => L-Glutamate. L-Alanine + 2-Oxoglutarate <=> Pyruvate + L-Glutamate (R00258, EC 2.6.1.2). Catalysed by alanine-synthesizing transaminase: SFy_3365.
- 2-Oxoglutarate => L-Glutamate. L-Aspartate + 2-Oxoglutarate <=> Oxaloacetate + L-Glutamate (R00355, EC 2.6.1.1). Catalysed by aspartate aminotransferase: SFy_1265.

## Modules complete in this genome
- Ornithine biosynthesis, glutamate => ornithine (M00028)
- Arginine biosynthesis, ornithine => arginine (M00844)
